bin5.mdl (vicru93/Community-scale-metabolic-modelling-in-AD): Cysteine and methionine metabolism
Organism: an organism or community that the file does not name
9 reactions and 11 genes.
The model file names no subsystems; reactions are grouped by the subsystem or pathway that their identifiers have in BiGG, VMH, KEGG or MetaCyc, so a group may be only a fragment of its pathway.

reaction | equation | compartment | EC | gene rule | PMID
acetyl-CoA:L-serine O-acetyltransferase | Acetyl-CoA + L-Serine -> CoA + O-Acetyl-L-serine | cytosol | 2.3.1.30 | bin5.fa_assembly.RAST.CDS.864_mRNA and bin5.fa_assembly.RAST.CDS.864 | -
O3-acetyl-L-serine:hydrogen-sulfide 2-amino-2-carboxyethyltransferase | H2S + O-Acetyl-L-serine -> Acetate + L-Cysteine | cytosol | 2.5.1.65, 2.5.1.47 | bin5.fa_assembly.RAST.CDS.865_mRNA and bin5.fa_assembly.RAST.CDS.865 | -
L-Cysteine:2-oxoglutarate aminotransferase | 2-Oxoglutarate + L-Cysteine <-> L-Glutamate + Mercaptopyruvate | cytosol | 2.6.1.1, 2.6.1.3 | bin5.fa_assembly.RAST.CDS.556 | -
L-Cysteate:2-oxoglutarate aminotransferase | 2-Oxoglutarate + L-Cysteate <-> L-Glutamate + 3-Sulfopyruvate | cytosol | 2.6.1.1 | bin5.fa_assembly.RAST.CDS.556 | -
ATP:L-methionine S-adenosyltransferase | H2O + ATP + L-Methionine -> Phosphate + PPi + S-Adenosyl-L-methionine + H+ | cytosol | 2.5.1.6 | bin5.fa_assembly.RAST.CDS.1236 and bin5.fa_assembly.RAST.CDS.1236_mRNA | -
L-methionine:oxidized-thioredoxin S-oxidoreductase | H2O + L-Methionine + trdox <-> L-Methionine S-oxide + trdrd | cytosol | 1.8.4.13, 1.8.4.14 | (bin5.fa_assembly.RAST.CDS.1167 and bin5.fa_assembly.RAST.CDS.1167_mRNA) or (bin5.fa_assembly.RAST.CDS.1166_mRNA and bin5.fa_assembly.RAST.CDS.1166) | -
S-Adenosyl-L-homocysteine hydrolase | H2O + S-Adenosyl-homocysteine -> Homocysteine + Adenosine | cytosol | 3.3.1.1 | - | -
Succinyl-CoA:L-homoserine O-succinyltransferase | Succinyl-CoA + L-Homoserine -> CoA + O-Succinyl-L-homoserine | cytosol | 2.3.1.46 | - | -
O-Succinyl-L-homoserine succinate-lyase (deaminating; 2-oxobutanoate-forming) | O-Succinyl-L-homoserine + H2O -> NH3 + Succinate + H+ + 2-Oxobutyrate | cytosol | 2.5.1.48, 4.3.1.- | - | -

Genes: bin5.fa_assembly.RAST.CDS.864_mRNA, bin5.fa_assembly.RAST.CDS.864, bin5.fa_assembly.RAST.CDS.865_mRNA, bin5.fa_assembly.RAST.CDS.865, bin5.fa_assembly.RAST.CDS.1236, bin5.fa_assembly.RAST.CDS.1236_mRNA, bin5.fa_assembly.RAST.CDS.556, bin5.fa_assembly.RAST.CDS.1167, bin5.fa_assembly.RAST.CDS.1167_mRNA, bin5.fa_assembly.RAST.CDS.1166_mRNA, bin5.fa_assembly.RAST.CDS.1166